Complex alcohol metabolism in Saccharomyces cerevisiae S288C
Subsystem of The Consensus Genome-Scale Metabolic Model of Yeast (hongzhonglu/digital_cell_course), a genome-scale metabolic model of Saccharomyces cerevisiae S288C. It holds 11 reactions and 12 genes.

reaction | equation | compartment | EC | gene rule | PMID
r_0062: 3-methyl-2-oxobutanoate decarboxylase | 3-methyl-2-oxobutanoate + H+ => CO2 + isobutyraldehyde | cytoplasm | 4.1.1.-, 4.1.1.1, 4.1.1.43, 4.1.1.74 | PDC6 [YGR087C] or PDC1 [YLR044C] or PDC5 [YLR134W] | 12902239
r_0182: aldehyde dehydrogenase (isobutyl alcohol, NAD) | H+ + isobutyraldehyde + NADH => isobutanol + NAD | cytoplasm | 1.1.1.-, 1.1.1.1, 1.1.1.284 | ADH5 [YBR145W] or SFA1 [YDL168W] or ADH1 [YOL086C] | 12702265
r_0184: aldehyde dehydrogenase (isobutyl alcohol, NADP) | H+ + isobutyraldehyde + NADPH => isobutanol + NADP(+) | cytoplasm | 1.1.1.2 | ADH7 [YCR105W] or ADH6 [YMR318C] | 11742541, 12423374
r_0064: 3-methyl-2-oxopentanoate decarboxylase | (S)-3-methyl-2-oxopentanoate + H+ => 2-methylbutanal + CO2 | cytoplasm | 4.1.1.-, 4.1.1.1, 4.1.1.43, 4.1.1.74 | THI3 [YDL080C] or PDC6 [YGR087C] or PDC1 [YLR044C] or PDC5 [YLR134W] | 12902239
r_0166: aldehyde dehydrogenase (2-methylbutanol, NAD) | 2-methylbutanal + H+ + NADH => 2-methylbutanol + NAD | cytoplasm | 1.1.1.-, 1.1.1.1, 1.1.1.284 | ADH5 [YBR145W] or SFA1 [YDL168W] or ADH1 [YOL086C] | 12702265
r_0168: aldehyde dehydrogenase (2-methylbutanol, NADP) | 2-methylbutanal + H+ + NADPH => 2-methylbutanol + NADP(+) | cytoplasm | 1.1.1.-, 1.1.1.2 | ADH7 [YCR105W] or YPR1 [YDR368W] or ADH6 [YMR318C] | 12210903, 12423374
r_0167: aldehyde dehydrogenase (2-methylbutanol, NAD) | 2-methylbutanal + H+ + NADH => 2-methylbutanol + NAD | mitochondrion | 1.1.1.1 | ADH4 [YGL256W] or ADH3 [YMR083W] | 12499363
r_0179: aldehyde dehydrogenase (isoamyl alcohol, NAD) | 3-methylbutanal + H+ + NADH => isoamylol + NAD | cytoplasm | 1.1.1.-, 1.1.1.1, 1.1.1.284 | ADH5 [YBR145W] or SFA1 [YDL168W] or ADH1 [YOL086C] | 12702265
r_0180: aldehyde dehydrogenase (isoamyl alcohol, NAD) | 3-methylbutanal + H+ + NADH => isoamylol + NAD | mitochondrion | 1.1.1.1 | ADH4 [YGL256W] or ADH3 [YMR083W] | 12499363
r_0181: aldehyde dehydrogenase (isoamyl alcohol, NADP) | 3-methylbutanal + H+ + NADPH => isoamylol + NADP(+) | cytoplasm | 1.1.1.2 | ADH7 [YCR105W] or ADH6 [YMR318C] | 11742541, 12423374
r_0183: aldehyde dehydrogenase (isobutyl alcohol, NAD) | H+ + isobutyraldehyde + NADH => isobutanol + NAD | mitochondrion | 1.1.1.1 | ADH4 [YGL256W] or ADH3 [YMR083W] | 12499363

Genes: PDC6, PDC1, PDC5, THI3, ADH5, SFA1, ADH1, ADH4, ADH3, ADH7, YPR1, ADH6